One subsystem of CC (cumbof/muODE), a genome-scale metabolic model of an organism or community that the file does not name: 3 reactions and 2 genes.

1. Formate:tetrahydrofolate ligase (ADP-forming), EC 6.3.4.3
   ATP + Formate + Tetrahydrofolate => Phosphate + ADP + 10-Formyltetrahydrofolate  (cytosol)
   Genes: CP102277_1_1375

2. 5,10-Methenyltetrahydrofolate 5-hydrolase(decyclizing), EC 3.5.4.9
   H2O + 5-10-Methenyltetrahydrofolate <=> H+ + 10-Formyltetrahydrofolate  (cytosol)
   Genes: CP102277_1_2027

3. 5,10-methylenetetrahydrofolate:NADP+ oxidoreductase, EC 1.5.1.5
   NADP + 5-10-Methylenetetrahydrofolate <=> NADPH + 5-10-Methenyltetrahydrofolate  (cytosol)
   Genes: CP102277_1_2027

Subsystem: LWP-GS